pyrimidine ribonucleosides salvage III in an organism or community that the file does not name
Subsystem of P_copri_DSM18205 (cumbof/muODE), a genome-scale metabolic model of an organism or community that the file does not name. It holds 3 reactions and 2 genes.

reaction | equation | compartment | EC | gene rule | PMID
Uridine ribohydrolase | H2O + Uridine <=> Uracil + D-Ribose | cytosol | 3.2.2.3 | NZ_GG662007_1_144 or NZ_GG662014_1_529 | -
Uridine ribohydrolase | H2O + Uridine <=> Uracil + beta-D-Ribofuranose | cytosol | 3.2.2.3 | NZ_GG662007_1_144 or NZ_GG662014_1_529 | -
Cytidine ribohydrolase | H2O + Cytidine <=> D-Ribose + Cytosine | cytosol | 3.2.2.3 | NZ_GG662007_1_144 or NZ_GG662014_1_529 | -

Genes: NZ_GG662007_1_144, NZ_GG662014_1_529